Pathway: C5-Branched dibasic acid metabolism - Sphingopyxis sp. PAMC25046
KEGG pathway sphx00660
Organism: Sphingopyxis sp. PAMC25046 (Prokaryotes > Bacteria > Alphaproteobacteria > Sphingopyxis)
Projected from a reference pathway through KEGG orthologs, so not all of it need apply to this organism.
Only part of this genome's gene assignments is listed here.
Class: Metabolism > Carbohydrate metabolism

## Isoleucine biosynthesis, pyruvate => 2-oxobutanoate (module M00535, partly present)
1. Pyruvate => (R)-2-Methylmalate. Reaction R07399.
2. (R)-2-Methylmalate <=> 2-Methylmaleate. (R)-2-Methylmalate <=> 2-Methylmaleate + H2O (R03896, EC 4.2.1.35). Catalysed by 3-isopropylmalate/(R)-2-methylmalate dehydratase large subunit: leuC (E5675_02485), leuC (E5675_13415); 3-isopropylmalate/(R)-2-methylmalate dehydratase small subunit: leuD (E5675_02480), leuD (E5675_13410).
3. 2-Methylmaleate <=> D-erythro-3-Methylmalate. 2-Methylmaleate + H2O <=> D-erythro-3-Methylmalate (R03898, EC 4.2.1.35). Catalysed by 3-isopropylmalate/(R)-2-methylmalate dehydratase large subunit: leuC; 3-isopropylmalate/(R)-2-methylmalate dehydratase small subunit: leuD.
4. D-erythro-3-Methylmalate <=> 2-Oxobutanoate. 2-Oxobutanoate + CO2 + NADH + H+ <=> D-erythro-3-Methylmalate + NAD+ (R00994, EC 1.1.1.85). Catalysed by 3-isopropylmalate dehydrogenase: leuB (E5675_10415).

## Further reactions
- Pyruvate => (S)-2-Acetolactate. (S)-2-Acetolactate + CO2 <=> 2 Pyruvate (R00226, EC 2.2.1.6). Catalysed by acetolactate synthase I/II/III large subunit: ilvB (E5675_07465), E5675_14105; acetolactate synthase I/III small subunit: ilvN (E5675_07460).
- Itaconate <=> Itaconyl-CoA. ATP + Itaconate + CoA <=> ADP + Orthophosphate + Itaconyl-CoA (R02404, EC 6.2.1.5). Catalysed by succinyl-CoA synthetase alpha subunit: sucD (E5675_17345); succinyl-CoA synthetase beta subunit: sucC (E5675_03145).
